Cardiolipin Biosynthesis CL(18:2(9Z,12Z)/18:4(6Z,9Z,12Z,15Z)/16:0/16:0) (SMP0657686)

Organism: Rattus norvegicus
Category: Metabolite Pathway / Metabolic
Propagated by homology from SMP0217785

Summary
Cardiolipin (CL) is an important component of the inner mitochondrial membrane where it constitutes about 20% of the total lipid composition. It is essential for the optimal function of numerous enzymes that are involved in mitochondrial energy metabolism (Wikipedia). Cardiolipin biosynthesis occurs mainly in the mitochondria, but there also exists an alternative synthesis route for CDP-diacylglycerol that takes place in the endoplasmic reticulum. This second route may supplement this pathway. All membrane-localized enzymes are coloured dark green in the image. First, dihydroxyacetone phosphate (or glycerone phosphate) from glycolysis is used by the cytosolic enzyme glycerol-3-phosphate dehydrogenase [NAD(+)] to synthesize sn-glycerol 3-phosphate. Second, the mitochondrial outer membrane enzyme glycerol-3-phosphate acyltransferase esterifies an acyl-group to the sn-1 position of sn-glycerol 3-phosphate to form 1-acyl-sn-glycerol 3-phosphate (lysophosphatidic acid or LPA). Third, the enzyme 1-acyl-sn-glycerol-3-phosphate acyltransferase converts LPA into phosphatidic acid (PA or 1,2-diacyl-sn-glycerol 3-phosphate) by esterifying an acyl-group to the sn-2 position of the glycerol backbone. PA is then transferred to the inner mitochondrial membrane to continue cardiolipin synthesis. Fourth, magnesium-dependent phosphatidate cytidylyltransferase catalyzes the conversion of PA into CDP-diacylglycerol. Fifth, CDP-diacylglycerol--glycerol-3-phosphate 3-phosphatidyltransferase synthesizes phosphatidylglycerophosphate (PGP). Sixth, phosphatidylglycerophosphatase and protein-tyrosine phosphatase dephosphorylates PGP to form phosphatidylglycerol (PG). Last, cardiolipin synthase catalyzes the synthesis of cardiolipin by transferring a phosphatidyl group from a second CDP-diacylglycerol to PG. It requires a divalent metal cation cofactor.

References
PMID 15057822, PMID 22673903, PMID 15489334, PMID 15632090